One subsystem of B3M02 (sirno/niche_expansion_data), a genome-scale metabolic model of an organism or community that the file does not name: 118 reactions and 38 genes.
The model file names no subsystems; reactions are grouped by the subsystem or pathway that their identifiers have in BiGG, VMH, KEGG or MetaCyc, so a group may be only a fragment of its pathway.

- Acetoacetyl-ACP + H+ + NADPH <-> (3R)-3-Hydroxyacyl-[acyl-carrier protein] + NADP+ in the cytosol. 3-oxoacyl-[acyl-carrier-protein] reductase (n-C4:0) (EC 1.1.1.100), encoded by SEED_fig_6666666_336701_peg_2504.
- (3R)-3-Hydroxyacyl-[acyl-carrier protein] -> But-2-enoyl-[acyl-carrier protein] + H2O in the cytosol. 3-hydroxyacyl-[acyl-carrier-protein] dehydratase (n-C4:0) (EC 4.2.1.58), encoded by SEED_fig_6666666_336701_peg_1411 or SEED_fig_6666666_336701_peg_1823.
- But-2-enoyl-[acyl-carrier protein] + H+ + NADH -> Butyryl-ACP (n-C4:0ACP) + NAD+ in the cytosol. Enoyl-[acyl-carrier-protein] reductase (NADH) (n-C4:0) (EC 2.3.1.-), no gene assigned.
- Butyryl-ACP (n-C4:0ACP) + H+ + Malonyl-[acyl-carrier protein] -> 3-Oxohexanoyl-[acyl-carrier protein] + Acyl carrier protein + CO2 in the cytosol. 3-oxoacyl-[acyl-carrier-protein] synthase (n-C6:0) (EC 2.3.1.86), encoded by SEED_fig_6666666_336701_peg_1832 or SEED_fig_6666666_336701_peg_1834 or SEED_fig_6666666_336701_peg_2506 or SEED_fig_6666666_336701_peg_431.
- 3-Oxohexanoyl-[acyl-carrier protein] + H+ + NADPH <-> (R)-3-Hydroxyhexanoyl-[acyl-carrier protein] + NADP+ in the cytosol. 3-oxoacyl-[acyl-carrier-protein] reductase (n-C6:0) (EC 2.3.1.86), encoded by SEED_fig_6666666_336701_peg_2504.
- (R)-3-Hydroxyhexanoyl-[acyl-carrier protein] -> H2O + Trans-Hex-2-enoyl-[acyl-carrier protein] in the cytosol. 3-hydroxyacyl-[acyl-carrier-protein] dehydratase (n-C6:0) (EC 4.2.1.59), encoded by SEED_fig_6666666_336701_peg_1411 or SEED_fig_6666666_336701_peg_1823.
- H+ + NADH + Trans-Hex-2-enoyl-[acyl-carrier protein] -> Hexanoyl-ACP (n-C6:0ACP) + NAD+ in the cytosol. Enoyl-[acyl-carrier-protein] reductase (NADH) (n-C6:0) (EC 2.3.1.-), no gene assigned.
- H+ + Hexanoyl-ACP (n-C6:0ACP) + Malonyl-[acyl-carrier protein] -> 3-Oxooctanoyl-[acyl-carrier protein] + Acyl carrier protein + CO2 in the cytosol. 3-oxoacyl-[acyl-carrier-protein] synthase (n-C8:0) (EC 2.3.1.86), encoded by SEED_fig_6666666_336701_peg_1832 or SEED_fig_6666666_336701_peg_1834 or SEED_fig_6666666_336701_peg_2506 or SEED_fig_6666666_336701_peg_431.
- 3-Oxooctanoyl-[acyl-carrier protein] + H+ + NADPH <-> (R)-3-Hydroxyoctanoyl-[acyl-carrier protein] + NADP+ in the cytosol. 3-oxoacyl-[acyl-carrier-protein] reductase (n-C8:0) (EC 2.3.1.86), encoded by SEED_fig_6666666_336701_peg_2504.
- (R)-3-Hydroxyoctanoyl-[acyl-carrier protein] -> H2O + Trans-Oct-2-enoyl-[acyl-carrier protein] in the cytosol. 3-hydroxyacyl-[acyl-carrier-protein] dehydratase (n-C8:0) (EC 4.2.1.59), encoded by SEED_fig_6666666_336701_peg_1411 or SEED_fig_6666666_336701_peg_1823.
- H+ + NADH + Trans-Oct-2-enoyl-[acyl-carrier protein] -> NAD+ + Octanoyl-ACP (n-C8:0ACP) in the cytosol. Enoyl-[acyl-carrier-protein] reductase (NADH) (n-C8:0) (EC 2.3.1.-), no gene assigned.
- H+ + Malonyl-[acyl-carrier protein] + Octanoyl-ACP (n-C8:0ACP) -> 3-Oxodecanoyl-[acyl-carrier protein] + Acyl carrier protein + CO2 in the cytosol. 3-oxoacyl-[acyl-carrier-protein] synthase (n-C10:0) (EC 2.3.1.86), encoded by SEED_fig_6666666_336701_peg_1832 or SEED_fig_6666666_336701_peg_1834 or SEED_fig_6666666_336701_peg_2506 or SEED_fig_6666666_336701_peg_431.
- 3-Oxodecanoyl-[acyl-carrier protein] + H+ + NADPH <-> (R)-3-Hydroxydecanoyl-[acyl-carrier protein] + NADP+ in the cytosol. 3-oxoacyl-[acyl-carrier-protein] reductase (n-C10:0) (EC 2.3.1.86), encoded by SEED_fig_6666666_336701_peg_2504.
- (R)-3-Hydroxydecanoyl-[acyl-carrier protein] -> H2O + Trans-Dec-2-enoyl-[acyl-carrier protein] in the cytosol. 3-hydroxyacyl-[acyl-carrier-protein] dehydratase (n-C10:0) (EC 4.2.1.59), encoded by SEED_fig_6666666_336701_peg_1411 or SEED_fig_6666666_336701_peg_1823.
- Trans-Dec-2-enoyl-[acyl-carrier protein] <-> Cis-dec-3-enoyl-[acyl-carrier protein] (n-C10:1) in the cytosol. Trans-2-decenoyl-ACP isomerase, encoded by SEED_fig_6666666_336701_peg_1411 or SEED_fig_6666666_336701_peg_1823.
- Cis-dec-3-enoyl-[acyl-carrier protein] (n-C10:1) + H+ + Malonyl-[acyl-carrier protein] -> 3-oxo-cis-dodec-5-enoyl-[acyl-carrier protein] + Acyl carrier protein + CO2 in the cytosol. 3-oxoacyl-[acyl-carrier-protein] synthase (n-C12:1) (EC 2.3.1.41), encoded by SEED_fig_6666666_336701_peg_1832 or SEED_fig_6666666_336701_peg_1834 or SEED_fig_6666666_336701_peg_431.
- 3-oxo-cis-dodec-5-enoyl-[acyl-carrier protein] + H+ + NADPH -> (R)-3-hydroxy-cis-dodec-5-enoyl-[acyl-carrier protein] + NADP+ in the cytosol. 3-oxoacyl-[acyl-carrier-protein] reductase (n-C12:1) (EC 1.1.1.100), encoded by SEED_fig_6666666_336701_peg_2504.
- (R)-3-hydroxy-cis-dodec-5-enoyl-[acyl-carrier protein] -> H2O + Trans-3-cis-5-dodecenoyl-[acyl-carrier protein] in the cytosol. 3-hydroxyacyl-[acyl-carrier-protein] dehydratase (n-C12:1) (EC 4.2.1.61), encoded by SEED_fig_6666666_336701_peg_1411 or SEED_fig_6666666_336701_peg_1823.
- H+ + NADH + Trans-3-cis-5-dodecenoyl-[acyl-carrier protein] -> Cis-dodec-5-enoyl-[acyl-carrier protein] (n-C12:1) + NAD+ in the cytosol. Enoyl-[acyl-carrier-protein] reductase (NADH) (n-C12:1) (EC 1.3.1.9), no gene assigned.
- Cis-dodec-5-enoyl-[acyl-carrier protein] (n-C12:1) + H+ + Malonyl-[acyl-carrier protein] -> 3-oxo-cis-myristol-7-eoyl-[acyl-carrier protein] + Acyl carrier protein + CO2 in the cytosol. 3-oxoacyl-[acyl-carrier-protein] synthase (n-C14:1) (EC 2.3.1.41), encoded by SEED_fig_6666666_336701_peg_1832 or SEED_fig_6666666_336701_peg_1834 or SEED_fig_6666666_336701_peg_431.
- 3-oxo-cis-myristol-7-eoyl-[acyl-carrier protein] + H+ + NADPH -> (R)-3-hydroxy-cis-myristol-7-eoyl-[acyl-carrier protein] + NADP+ in the cytosol. 3-oxoacyl-[acyl-carrier-protein] reductase (n-C14:1) (EC 1.1.1.100), encoded by SEED_fig_6666666_336701_peg_2504.
- (R)-3-hydroxy-cis-myristol-7-eoyl-[acyl-carrier protein] -> H2O + Trans-3-cis-7-myristoleoyl-[acyl-carrier protein] in the cytosol. 3-hydroxyacyl-[acyl-carrier-protein] dehydratase (n-C14:1) (EC 4.2.1.61), encoded by SEED_fig_6666666_336701_peg_1411 or SEED_fig_6666666_336701_peg_1823.
- H+ + NADH + Trans-3-cis-7-myristoleoyl-[acyl-carrier protein] -> NAD+ + Cis-tetradec-7-enoyl-[acyl-carrier protein] (n-C14:1) in the cytosol. Enoyl-[acyl-carrier-protein] reductase (NADH) (n-C14:1) (EC 1.3.1.9), no gene assigned.
- H+ + Malonyl-[acyl-carrier protein] + Cis-tetradec-7-enoyl-[acyl-carrier protein] (n-C14:1) -> 3-oxo-cis-palm-9-eoyl-[acyl-carrier protein] + Acyl carrier protein + CO2 in the cytosol. 3-oxoacyl-[acyl-carrier-protein] synthase (n-C16:1) (EC 2.3.1.41), encoded by SEED_fig_6666666_336701_peg_1832 or SEED_fig_6666666_336701_peg_1834 or SEED_fig_6666666_336701_peg_431.
- 3-oxo-cis-palm-9-eoyl-[acyl-carrier protein] + H+ + NADPH -> (R)-3-hydroxy-cis-palm-9-eoyl-[acyl-carrier protein] + NADP+ in the cytosol. 3-oxoacyl-[acyl-carrier-protein] reductase (n-C16:1) (EC 1.1.1.100), encoded by SEED_fig_6666666_336701_peg_2504.
- (R)-3-hydroxy-cis-palm-9-eoyl-[acyl-carrier protein] -> H2O + Trans-3-cis-9-palmitoleoyl-[acyl-carrier protein] in the cytosol. 3-hydroxyacyl-[acyl-carrier-protein] dehydratase (n-C16:1) (EC 4.2.1.61), encoded by SEED_fig_6666666_336701_peg_1411 or SEED_fig_6666666_336701_peg_1823.
- H+ + NADH + Trans-3-cis-9-palmitoleoyl-[acyl-carrier protein] -> Cis-hexadec-9-enoyl-[acyl-carrier protein] (n-C16:1) + NAD+ in the cytosol. Enoyl-[acyl-carrier-protein] reductase (NADH) (n-C16:1) (EC 1.3.1.9), no gene assigned.
- H+ + Cis-hexadec-9-enoyl-[acyl-carrier protein] (n-C16:1) + Malonyl-[acyl-carrier protein] -> 3-oxo-cis-vacc-11-enoyl-[acyl-carrier protein] + Acyl carrier protein + CO2 in the cytosol. 3-oxoacyl-[acyl-carrier-protein] synthase (n-C18:1) (EC 2.3.1.179), encoded by SEED_fig_6666666_336701_peg_1832 or SEED_fig_6666666_336701_peg_1834 or SEED_fig_6666666_336701_peg_2506 or SEED_fig_6666666_336701_peg_431.
- 3-oxo-cis-vacc-11-enoyl-[acyl-carrier protein] + H+ + NADPH -> (R)-3-hydroxy-cis-vacc-11-enoyl-[acyl-carrier protein] + NADP+ in the cytosol. 3-oxoacyl-[acyl-carrier-protein] reductase (n-C18:1) (EC 1.1.1.100), encoded by SEED_fig_6666666_336701_peg_2504.
- (R)-3-hydroxy-cis-vacc-11-enoyl-[acyl-carrier protein] -> H2O + Trans-3-cis-11-vacceoyl-[acyl-carrier protein] in the cytosol. 3-hydroxyacyl-[acyl-carrier-protein] dehydratase (n-C18:1) (EC 4.2.1.61), encoded by SEED_fig_6666666_336701_peg_1411 or SEED_fig_6666666_336701_peg_1823.
- H+ + NADH + Trans-3-cis-11-vacceoyl-[acyl-carrier protein] -> NAD+ + Cis-octadec-11-enoyl-[acyl-carrier protein] (n-C18:1) in the cytosol. Enoyl-[acyl-carrier-protein] reductase (NADH) (n-C18:1) (EC 1.3.1.9), no gene assigned.
- Acyl carrier protein + ATP + Tetradecanoate (n-C14:0) -> AMP + Myristoyl-ACP (n-C14:0ACP) + Diphosphate in the cytosol. Acyl-[acyl-carrier-protein] synthetase (n-C14:0) (EC 6.2.1.20), encoded by SEED_fig_6666666_336701_peg_2505.
- H+ + Malonyl-[acyl-carrier protein] + Myristoyl-ACP (n-C14:0ACP) -> 3-Oxohexadecanoyl-[acyl-carrier protein] + Acyl carrier protein + CO2 in the cytosol. 3-oxoacyl-[acyl-carrier-protein] synthase (n-C16:0) (EC 2.3.1.86), encoded by SEED_fig_6666666_336701_peg_1832 or SEED_fig_6666666_336701_peg_1834 or SEED_fig_6666666_336701_peg_2506 or SEED_fig_6666666_336701_peg_431.
- 3-Oxohexadecanoyl-[acyl-carrier protein] + H+ + NADPH <-> R-3-hydroxypalmitoyl-[acyl-carrier protein] + NADP+ in the cytosol. 3-oxoacyl-[acyl-carrier-protein] reductase (n-C16:0) (EC 2.3.1.86), encoded by SEED_fig_6666666_336701_peg_2504.
- R-3-hydroxypalmitoyl-[acyl-carrier protein] -> H2O + Trans-Hexadec-2-enoyl-[acyl-carrier protein] in the cytosol. 3-hydroxyacyl-[acyl-carrier-protein] dehydratase (n-C16:0) (EC 4.2.1.59), encoded by SEED_fig_6666666_336701_peg_1411 or SEED_fig_6666666_336701_peg_1823.
- H+ + NADH + Trans-Hexadec-2-enoyl-[acyl-carrier protein] -> NAD+ + Palmitoyl-ACP (n-C16:0ACP) in the cytosol. Enoyl-[acyl-carrier-protein] reductase (NADH) (n-C16:0) (EC 1.3.1.9), no gene assigned.
- H+ + Malonyl-[acyl-carrier protein] + Palmitoyl-ACP (n-C16:0ACP) -> 3-Oxooctadecanoyl-[acyl-carrier protein] + Acyl carrier protein + CO2 in the cytosol. 3-oxoacyl-[acyl-carrier-protein] synthase (n-C18:0) (EC 2.3.1.41), encoded by SEED_fig_6666666_336701_peg_1832 or SEED_fig_6666666_336701_peg_1834 or SEED_fig_6666666_336701_peg_2506 or SEED_fig_6666666_336701_peg_431.
- 3-Oxooctadecanoyl-[acyl-carrier protein] + H+ + NADPH <-> (R)-3-Hydroxyoctadecanoyl-[acyl-carrier protein] + NADP+ in the cytosol. 3-oxoacyl-[acyl-carrier-protein] reductase (n-C18:0) (EC 1.1.1.100), encoded by SEED_fig_6666666_336701_peg_2504.
- (R)-3-Hydroxyoctadecanoyl-[acyl-carrier protein] -> H2O + Trans-octadec-2-enoyl-[acyl-carrier protein] in the cytosol. 3-hydroxyacyl-[acyl-carrier-protein] dehydratase (n-C18:0) (EC 4.2.1.61), encoded by SEED_fig_6666666_336701_peg_1411 or SEED_fig_6666666_336701_peg_1823.
- H+ + NADH + Trans-octadec-2-enoyl-[acyl-carrier protein] -> NAD+ + Octadecanoyl-ACP (n-C18:0ACP) in the cytosol. Enoyl-[acyl-carrier-protein] reductase (NADH) (n-C18:0) (EC 1.3.1.9), no gene assigned.
- Acyl carrier protein + ATP + Tetradecenoate (n-C14:1) -> AMP + Diphosphate + Cis-tetradec-7-enoyl-[acyl-carrier protein] (n-C14:1) in the cytosol. Acyl-[acyl-carrier-protein] synthetase  (n-C14:1) (EC 6.2.1.20), encoded by SEED_fig_6666666_336701_peg_2505.
- H2O + Cis-tetradec-7-enoyl-[acyl-carrier protein] (n-C14:1) -> Acyl carrier protein + H+ + Tetradecenoate (n-C14:1) in the cytosol. Fatty-acyl-ACP hydrolase (EC 3.1.2.14), encoded by SEED_fig_6666666_336701_peg_917.
- Acyl carrier protein + ATP + Hexadecanoate (n-C16:0) -> AMP + Palmitoyl-ACP (n-C16:0ACP) + Diphosphate in the cytosol. Acyl-[acyl-carrier-protein] synthetase  (n-C16:0) (EC 6.2.1.20), encoded by SEED_fig_6666666_336701_peg_2505.
- H2O + Palmitoyl-ACP (n-C16:0ACP) -> Acyl carrier protein + H+ + Hexadecanoate (n-C16:0) in the cytosol. Fatty-acyl-ACP hydrolase (EC 3.1.2.14), encoded by SEED_fig_6666666_336701_peg_917.
- Acyl carrier protein + ATP + Hexadecenoate (n-C16:1) -> AMP + Cis-hexadec-9-enoyl-[acyl-carrier protein] (n-C16:1) + Diphosphate in the cytosol. Acyl-[acyl-carrier-protein] synthetase  (n-C16:1), encoded by SEED_fig_6666666_336701_peg_2505.
- H2O + Cis-hexadec-9-enoyl-[acyl-carrier protein] (n-C16:1) -> Acyl carrier protein + H+ + Hexadecenoate (n-C16:1) in the cytosol. Fatty-acyl-ACP hydrolase (EC 3.1.2.14), encoded by SEED_fig_6666666_336701_peg_917.
- Acyl carrier protein + ATP + Octadecenoate (n-C18:1) -> AMP + Cis-octadec-11-enoyl-[acyl-carrier protein] (n-C18:1) + Diphosphate in the cytosol. Acyl-[acyl-carrier-protein] synthetase  (n-C18:1), encoded by SEED_fig_6666666_336701_peg_2505.
- Acyl carrier protein + ATP + Octadecanoate (n-C18:0) -> AMP + Octadecanoyl-ACP (n-C18:0ACP) + Diphosphate in the cytosol. Acyl-[acyl-carrier-protein] synthetase  (n-C18:0) (EC 6.2.1.20), encoded by SEED_fig_6666666_336701_peg_2505.
- Acyl carrier protein + ATP + Dodecanoate (n-C12:0) -> AMP + Dodecanoyl-ACP (n-C12:0ACP) + Diphosphate in the cytosol. Acyl-[acyl-carrier-protein] synthetase  (n-C12:0) (EC 6.2.1.), encoded by SEED_fig_6666666_336701_peg_2505.
- Dodecanoyl-ACP (n-C12:0ACP) + H+ + Malonyl-[acyl-carrier protein] -> 3-Oxotetradecanoyl-[acyl-carrier protein] + Acyl carrier protein + CO2 in the cytosol. 3-oxoacyl-[acyl-carrier-protein] synthase (n-C14:0) (EC 2.3.1.86), encoded by SEED_fig_6666666_336701_peg_1832 or SEED_fig_6666666_336701_peg_1834 or SEED_fig_6666666_336701_peg_2506 or SEED_fig_6666666_336701_peg_431.
- 3-Oxotetradecanoyl-[acyl-carrier protein] + H+ + NADPH <-> (R)-3-Hydroxytetradecanoyl-[acyl-carrier protein] + NADP+ in the cytosol. 3-oxoacyl-[acyl-carrier-protein] reductase (n-C14:0) (EC 2.3.1.86), encoded by SEED_fig_6666666_336701_peg_2504.
- (R)-3-Hydroxytetradecanoyl-[acyl-carrier protein] -> H2O + Trans-Tetradec-2-enoyl-[acyl-carrier protein] in the cytosol. 3-hydroxyacyl-[acyl-carrier-protein] dehydratase (n-C14:0) (EC 4.2.1.59), encoded by SEED_fig_6666666_336701_peg_1411 or SEED_fig_6666666_336701_peg_1823.
- H+ + NADH + Trans-Tetradec-2-enoyl-[acyl-carrier protein] -> Myristoyl-ACP (n-C14:0ACP) + NAD+ in the cytosol. Enoyl-[acyl-carrier-protein] reductase (NADH) (n-C14:0) (EC 2.3.1.-), no gene assigned.
- H2O + Myristoyl-ACP (n-C14:0ACP) -> Acyl carrier protein + H+ + Tetradecanoate (n-C14:0) in the cytosol. Fatty-acyl-ACP hydrolase (EC 3.1.2.14), encoded by SEED_fig_6666666_336701_peg_917.
- Acyl carrier protein + ATP + Decanoate (n-C10:0) -> AMP + Decanoyl-ACP (n-C10:0ACP) + Diphosphate in the cytosol. Acyl-[acyl-carrier-protein] synthetase  (n-C10:0) (EC 6.2.1.20), encoded by SEED_fig_6666666_336701_peg_2505.
- Decanoyl-ACP (n-C10:0ACP) + H+ + Malonyl-[acyl-carrier protein] -> 3-Oxododecanoyl-[acyl-carrier protein] + Acyl carrier protein + CO2 in the cytosol. 3-oxoacyl-[acyl-carrier-protein] synthase (n-C12:0) (EC 2.3.1.86), encoded by SEED_fig_6666666_336701_peg_1832 or SEED_fig_6666666_336701_peg_1834 or SEED_fig_6666666_336701_peg_2506 or SEED_fig_6666666_336701_peg_431.
- 3-Oxododecanoyl-[acyl-carrier protein] + H+ + NADPH <-> (R)-3-Hydroxydodecanoyl-[acyl-carrier protein] + NADP+ in the cytosol. 3-oxoacyl-[acyl-carrier-protein] reductase (n-C12:0) (EC 2.3.1.86), encoded by SEED_fig_6666666_336701_peg_2504.
- (R)-3-Hydroxydodecanoyl-[acyl-carrier protein] -> H2O + Trans-Dodec-2-enoyl-[acyl-carrier protein] in the cytosol. 3-hydroxyacyl-[acyl-carrier-protein] dehydratase (n-C12:0) (EC 4.2.1.59), encoded by SEED_fig_6666666_336701_peg_1411 or SEED_fig_6666666_336701_peg_1823.
- H+ + NADH + Trans-Dodec-2-enoyl-[acyl-carrier protein] -> Dodecanoyl-ACP (n-C12:0ACP) + NAD+ in the cytosol. Enoyl-[acyl-carrier-protein] reductase (NADH) (n-C12:0) (EC 2.3.1.-), no gene assigned.
- Dodecanoyl-ACP (n-C12:0ACP) + H2O -> Acyl carrier protein + Dodecanoate (n-C12:0) + H+ in the cytosol. Fatty-acyl-ACP hydrolase (EC 3.1.2.21), encoded by SEED_fig_6666666_336701_peg_917.
- Acyl carrier protein + ATP + Octanoate (n-C8:0) -> AMP + Octanoyl-ACP (n-C8:0ACP) + Diphosphate in the cytosol. Acyl-[acyl-carrier-protein] synthetase  (n-C8:0) (EC 6.2.1.), encoded by SEED_fig_6666666_336701_peg_2505.
- H2O + Octanoyl-ACP (n-C8:0ACP) -> Acyl carrier protein + H+ + Octanoate (n-C8:0) in the cytosol. Fatty-acyl-ACP hydrolase (EC 3.1.2.21), encoded by SEED_fig_6666666_336701_peg_917.
- Decanoyl-ACP (n-C10:0ACP) + H2O -> Acyl carrier protein + Decanoate (n-C10:0) + H+ in the cytosol. Fatty-acyl-ACP hydrolase (EC 3.1.2.21), encoded by SEED_fig_6666666_336701_peg_917.
- 2 D-Alanine + ATP <-> ADP + D-Alanyl-D-alanine + H+ + Phosphate in the cytosol. D-alanine-D-alanine ligase (reversible) (EC 6.3.2.4), encoded by SEED_fig_6666666_336701_peg_1979.
- D-Alanyl-D-alanine + ATP + UDP-N-acetylmuramoyl-L-alanyl-D-gamma-glutamyl-meso-2,6-diaminopimelate -> ADP + H+ + Phosphate + UDP-N-acetylmuramoyl-L-alanyl-D-glutamyl-meso-2,6-diaminopimeloyl-D-alanyl-D-alanine in the cytosol. UDP-N-acetylmuramoyl-L-alanyl-D-glutamyl-meso-2,6-diaminopimeloyl-D-alanyl-D-alanine synthetase (EC 6.3.2.10), encoded by SEED_fig_6666666_336701_peg_1973.
- Undecaprenyl phosphate + UDP-N-acetylmuramoyl-L-alanyl-D-glutamyl-meso-2,6-diaminopimeloyl-D-alanyl-D-alanine -> Undecaprenyl-diphospho-N-acetylmuramoyl-L-alanyl-D-glutamyl-meso-2,6-diaminopimeloyl-D-alanyl-D-alanine + UMP in the cytosol. Phospho-N-acetylmuramoyl-pentapeptide-transferase (meso-2,6-diaminopimelate) (EC 2.7.8.13), encoded by SEED_fig_6666666_336701_peg_1974.
- UDP-N-acetyl-D-glucosamine + Undecaprenyl-diphospho-N-acetylmuramoyl-L-alanyl-D-glutamyl-meso-2,6-diaminopimeloyl-D-alanyl-D-alanine -> H+ + Undecaprenyl-diphospho-N-acetylmuramoyl-(N-acetylglucosamine)-L-ala-D-glu-meso-2,6-diaminopimeloyl-D-ala-D-ala + UDP in the cytosol. UDP-N-acetylglucosamine-N-acetylmuramyl-(pentapeptide)pyrophosphoryl-undecaprenol N-acetylglucosamine transferase (EC 2.4.1.227), encoded by SEED_fig_6666666_336701_peg_1977.
- Ethanolamine -> Acetaldehyde + Ammonium in the cytosol. Ethanolamine ammonia-lyase (EC 4.3.1.7), encoded by SEED_fig_6666666_336701_peg_3363 or SEED_fig_6666666_336701_peg_3364 or (SEED_fig_6666666_336701_peg_3363 and SEED_fig_6666666_336701_peg_3364).
- ATP [cytosol] + CoA [cytosol] + Decanoate (n-C10:0) [periplasm] + H+ [periplasm] -> AMP [cytosol] + Decanoyl-CoA (n-C10:0CoA) [cytosol] + H+ [cytosol] + Diphosphate [cytosol]. Fatty-acid-CoA ligase (decanoate transport via vectoral Co-A coupling), encoded by SEED_fig_6666666_336701_peg_172.
- Decanoyl-CoA (n-C10:0CoA) + H2O -> CoA + Decanoate (n-C10:0) + H+ in the cytosol. Fatty-acid-CoA thioesterase (decanoate) (EC 3.1.2.2), encoded by SEED_fig_6666666_336701_peg_1276.
- ATP [cytosol] + CoA [cytosol] + Dodecanoate (n-C12:0) [periplasm] + H+ [periplasm] -> AMP [cytosol] + Dodecanoyl-CoA (n-C12:0CoA) [cytosol] + H+ [cytosol] + Diphosphate [cytosol]. Fatty-acid-CoA ligase (dodecanoate transport via vectoral Co-A coupling), encoded by SEED_fig_6666666_336701_peg_172.
- Dodecanoyl-CoA (n-C12:0CoA) + H2O -> CoA + Dodecanoate (n-C12:0) + H+ in the cytosol. Fatty-acid-CoA thioesterase (dodecanoate) (EC 3.1.2.2), encoded by SEED_fig_6666666_336701_peg_1276.
- ATP [cytosol] + CoA [cytosol] + H+ [periplasm] + Tetradecanoate (n-C14:0) [periplasm] -> AMP [cytosol] + H+ [cytosol] + Diphosphate [cytosol] + Tetradecanoyl-CoA (n-C14:0CoA) [cytosol]. Fatty-acid-CoA ligase (tetradecanoate transport via vectoral Co-A coupling), encoded by SEED_fig_6666666_336701_peg_172.
- H2O + Tetradecanoyl-CoA (n-C14:0CoA) -> CoA + H+ + Tetradecanoate (n-C14:0) in the cytosol. Fatty-acid-CoA thioesterase (tetradecanoate) (EC 3.1.2.2), encoded by SEED_fig_6666666_336701_peg_1276 or SEED_fig_6666666_336701_peg_3164.
- ATP [cytosol] + CoA [cytosol] + H+ [periplasm] + Tetradecenoate (n-C14:1) [periplasm] -> AMP [cytosol] + H+ [cytosol] + Diphosphate [cytosol] + Tetradecenoyl-CoA (n-C14:1CoA) [cytosol]. Fatty-acid-CoA ligase (tetradecenoate transport via vectoral Co-A coupling), encoded by SEED_fig_6666666_336701_peg_172.
- H2O + Tetradecenoyl-CoA (n-C14:1CoA) -> CoA + H+ + Tetradecenoate (n-C14:1) in the cytosol. Fatty-acid-CoA thioesterase (tetradecenoate), encoded by SEED_fig_6666666_336701_peg_1276.
- ATP [cytosol] + CoA [cytosol] + H+ [periplasm] + Hexadecanoate (n-C16:0) [periplasm] -> AMP [cytosol] + H+ [cytosol] + Palmitoyl-CoA (n-C16:0CoA) [cytosol] + Diphosphate [cytosol]. Fatty-acid-CoA ligase (hexadecanoate transport via vectoral Co-A coupling), encoded by SEED_fig_6666666_336701_peg_172.
- H2O + Palmitoyl-CoA (n-C16:0CoA) -> CoA + H+ + Hexadecanoate (n-C16:0) in the cytosol. Fatty-acid-CoA thioesterase (hexadecanoate) (EC 3.1.2.22), encoded by SEED_fig_6666666_336701_peg_1276 or SEED_fig_6666666_336701_peg_3164.
- ATP [cytosol] + CoA [cytosol] + H+ [periplasm] + Hexadecenoate (n-C16:1) [periplasm] -> AMP [cytosol] + H+ [cytosol] + Hexadecenoyl-CoA (n-C16:1CoA) [cytosol] + Diphosphate [cytosol]. Fatty-acid-CoA ligase (hexadecenoate transport via vectoral Co-A coupling), encoded by SEED_fig_6666666_336701_peg_172.
- H2O + Hexadecenoyl-CoA (n-C16:1CoA) -> CoA + H+ + Hexadecenoate (n-C16:1) in the cytosol. Fatty-acid-CoA thioesterase (hexadecenoate), encoded by SEED_fig_6666666_336701_peg_1276 or SEED_fig_6666666_336701_peg_3164.
- ATP [cytosol] + CoA [cytosol] + H+ [periplasm] + Octadecanoate (n-C18:0) [periplasm] -> AMP [cytosol] + H+ [cytosol] + Diphosphate [cytosol] + Stearoyl-CoA (n-C18:0CoA) [cytosol]. Fatty-acid-CoA ligase (octadecanoate transport via vectoral Co-A coupling), encoded by SEED_fig_6666666_336701_peg_172.
- H2O + Stearoyl-CoA (n-C18:0CoA) -> CoA + H+ + Octadecanoate (n-C18:0) in the cytosol. Fatty-acid-CoA thioesterase (octadecanoate) (EC 3.1.2.2), encoded by SEED_fig_6666666_336701_peg_1276.
- ATP [cytosol] + CoA [cytosol] + H+ [periplasm] + Octadecenoate (n-C18:1) [periplasm] -> AMP [cytosol] + H+ [cytosol] + Octadecenoyl-CoA (n-C18:1CoA) [cytosol] + Diphosphate [cytosol]. Fatty-acid-CoA ligase (octadecenoate transport via vectoral Co-A coupling), encoded by SEED_fig_6666666_336701_peg_172.
- H2O + Octadecenoyl-CoA (n-C18:1CoA) -> CoA + H+ + Octadecenoate (n-C18:1) in the cytosol. Fatty-acid-CoA thioesterase (octadecenoate), encoded by SEED_fig_6666666_336701_peg_1276.
- ATP [cytosol] + CoA [cytosol] + H+ [periplasm] + Hexanoate (n-C6:0) [periplasm] -> AMP [cytosol] + H+ [cytosol] + Hexanoyl-CoA (n-C6:0CoA) [cytosol] + Diphosphate [cytosol]. Fatty-acid-CoA ligase (hexanoate transport via vectoral Co-A coupling), encoded by SEED_fig_6666666_336701_peg_172.
- H2O + Hexanoyl-CoA (n-C6:0CoA) -> CoA + H+ + Hexanoate (n-C6:0) in the cytosol. Fatty-acid-CoA thioesterase (hexanoate), encoded by SEED_fig_6666666_336701_peg_1276.
- ATP [cytosol] + CoA [cytosol] + H+ [periplasm] + Octanoate (n-C8:0) [periplasm] -> AMP [cytosol] + H+ [cytosol] + Octanoyl-CoA (n-C8:0CoA) [cytosol] + Diphosphate [cytosol]. Fatty-acid-CoA ligase (octanoate transport via vectoral Co-A coupling), encoded by SEED_fig_6666666_336701_peg_172.
- H2O + Octanoyl-CoA (n-C8:0CoA) -> CoA + H+ + Octanoate (n-C8:0) in the cytosol. Fatty-acid-CoA thioesterase (octanoate), encoded by SEED_fig_6666666_336701_peg_1276.
- Acetyl-CoA + D-Glucosamine 1-phosphate -> N-Acetyl-D-glucosamine 1-phosphate + CoA + H+ in the cytosol. Glucosamine-1-phosphate N-acetyltransferase (EC 2.3.1.157), encoded by SEED_fig_6666666_336701_peg_1476.
- N-Acetyl-D-glucosamine 1-phosphate + H+ + UTP -> Diphosphate + UDP-N-acetyl-D-glucosamine in the cytosol. UDP-N-acetylglucosamine diphosphorylase (EC 2.7.7.23), encoded by SEED_fig_6666666_336701_peg_1476.
- Phosphoenolpyruvate + UDP-N-acetyl-D-glucosamine -> Phosphate + UDP-N-acetyl-3-O-(1-carboxyvinyl)-D-glucosamine in the cytosol. UDP-N-acetylglucosamine 1-carboxyvinyltransferase (EC 2.5.1.7), encoded by SEED_fig_6666666_336701_peg_627.
- H+ + NADPH + UDP-N-acetyl-3-O-(1-carboxyvinyl)-D-glucosamine -> NADP+ + UDP-N-acetylmuramate in the cytosol. UDP-N-acetylenolpyruvoylglucosamine reductase (EC 1.3.1.98), encoded by SEED_fig_6666666_336701_peg_1323.
- L-Alanine + ATP + UDP-N-acetylmuramate -> ADP + H+ + Phosphate + UDP-N-acetylmuramoyl-L-alanine in the cytosol. UDP-N-acetylmuramoyl-L-alanine synthetase (EC 6.3.2.8), encoded by SEED_fig_6666666_336701_peg_1978.
- ATP + D-Glutamate + UDP-N-acetylmuramoyl-L-alanine -> ADP + H+ + Phosphate + UDP-N-acetylmuramoyl-L-alanyl-D-glutamate in the cytosol. UDP-N-acetylmuramoyl-L-alanyl-D-glutamate synthetase (EC 6.3.2.9), encoded by SEED_fig_6666666_336701_peg_1975.
- Meso-2,6-Diaminoheptanedioate + ATP + UDP-N-acetylmuramoyl-L-alanyl-D-glutamate -> ADP + H+ + Phosphate + UDP-N-acetylmuramoyl-L-alanyl-D-gamma-glutamyl-meso-2,6-diaminopimelate in the cytosol. UDP-N-acetylmuramoyl-L-alanyl-D-glutamyl-meso-2,6-diaminopimelate synthetase (EC 6.3.2.13), encoded by SEED_fig_6666666_336701_peg_1972.
- CTP + D-Glucose 1-phosphate + H+ <-> Diphosphate + CDP-glucose in the cytosol. Alpha-D-glucose cytidylyltransferase (EC 2.7.7.33), no gene assigned.
- CDP-glucose -> H2O + CDP-4-dehydro-6-deoxy-D-glucose in the cytosol. CDP glucose 4 6 dehydratase (EC 4.2.1.45), no gene assigned.
- H+ + NADH + CDP-4-dehydro-6-deoxy-D-glucose -> H2O + NAD+ + CDP-4-dehydro-3-6-dideoxy-D-glucose in the cytosol. CDP 4 dehydro 6 deoxyglucose reductase, no gene assigned.
- H+ + NADH + CDP-4-dehydro-3-6-dideoxy-D-glucose -> NAD+ + CDP-abequose in the cytosol. CDP abequose synthase, no gene assigned.
- DTTP + D-Glucose 1-phosphate + H+ -> DTDPglucose + Diphosphate in the cytosol. Glucose-1-phosphate thymidylyltransferase (EC 2.7.7.24), encoded by SEED_fig_6666666_336701_peg_999.
- DTDPglucose -> DTDP-4-dehydro-6-deoxy-D-glucose + H2O in the cytosol. DTDPglucose 4,6-dehydratase (EC 4.2.1.46), encoded by SEED_fig_6666666_336701_peg_992.
- DTDP-4-dehydro-6-deoxy-D-glucose -> DTDP-4-dehydro-6-deoxy-L-mannose in the cytosol. DTDP-4-dehydrorhamnose 3,5-epimerase (EC 5.1.3.13), encoded by SEED_fig_6666666_336701_peg_997.
- DTDP-4-dehydro-6-deoxy-L-mannose + H+ + NADPH -> DTDP-L-rhamnose + NADP+ in the cytosol. DTDP-4-dehydrorhamnose reductase (EC 1.1.1.133), encoded by SEED_fig_6666666_336701_peg_994.
- D-Glucose 1-phosphate + H+ + UTP -> Diphosphate + UDPglucose in the cytosol. UTP-glucose-1-phosphate uridylyltransferase (irreversible) (EC 2.7.7.9), encoded by SEED_fig_6666666_336701_peg_2479.
- H2O + 2 NAD+ + UDPglucose -> 3 H+ + 2 NADH + UDP-D-glucuronate in the cytosol. UDPglucose 6-dehydrogenase (EC 1.1.1.22), encoded by SEED_fig_6666666_336701_peg_969.
- D-Fructose 6-phosphate + L-Glutamine -> D-Glucosamine 6-phosphate + L-Glutamate in the cytosol. Glutamine-fructose-6-phosphate transaminase (EC 2.6.1.16), encoded by SEED_fig_6666666_336701_peg_773.
- D-Glucosamine 1-phosphate <-> D-Glucosamine 6-phosphate in the cytosol. Phosphoglucosamine mutase (EC 5.4.2.10), encoded by SEED_fig_6666666_336701_peg_1658 or SEED_fig_6666666_336701_peg_2549.
- D-Glutamate <-> L-Glutamate in the cytosol. Glutamate racemase (EC 5.1.1.3), encoded by SEED_fig_6666666_336701_peg_603.
- GDP + H+ + D-Mannose 1-phosphate -> GDP-D-mannose + Phosphate in the cytosol. Mannose-1-phosphate guanylyltransferase (GDP) (EC 2.7.7.22), encoded by SEED_fig_6666666_336701_peg_990.
- H2O + 1D-myo-Inositol 1-phosphate -> Myo-Inositol + Phosphate in the cytosol. Myo-inositol 1-phosphatase (EC 3.1.3.25), encoded by SEED_fig_6666666_336701_peg_857.
- Acetyl-CoA + Undecaprenyl diphosphate galactose-rhamnose-mannose-abequose -> CoA + Undecaprenyl diphosphate galactose-rhamnose-mannose-abequose-acetyl in the cytosol. O-antigen Acetyl-Transferase, no gene assigned.
- H2O + 0.02 Phosphatidylglycerol (Ecoli) -> H+ + 0.36 Hexadecanoate (n-C16:0) + 0.07 Hexadecenoate (n-C16:1) + 0.5 Octadecenoate (n-C18:1) + 0.02 Tetradecanoate (n-C14:0) + 0.05 Tetradecenoate (n-C14:1) + 0.02 Acyl-glycerophosphoglycerol (E.coli) in the cytosol. Phospholipase A (phosphatidylglycerol), no gene assigned.
- H2O + 0.02 Acyl-glycerophosphoglycerol (E.coli) -> Glycerophosphoglycerol + H+ + 0.36 Hexadecanoate (n-C16:0) + 0.07 Hexadecenoate (n-C16:1) + 0.5 Octadecenoate (n-C18:1) + 0.02 Tetradecanoate (n-C14:0) + 0.05 Tetradecenoate (n-C14:1) in the cytosol. Lysophospholipase L (acyl-glycerophosphoglycerol), encoded by SEED_fig_6666666_336701_peg_238.
- H2O + 0.02 Phosphatidylethanolamine (ecoli) -> H+ + 0.36 Hexadecanoate (n-C16:0) + 0.07 Hexadecenoate (n-C16:1) + 0.5 Octadecenoate (n-C18:1) + 0.02 Tetradecanoate (n-C14:0) + 0.05 Tetradecenoate (n-C14:1) + 0.02 Acyl-glycerophosphoethanolamine (E.coli) in the cytosol. Phosphlipase A (phosphatidylethanolamine), no gene assigned.
- H2O + 0.02 Acyl-glycerophosphoethanolamine (E.coli) -> Sn-Glycero-3-phosphoethanolamine + H+ + 0.36 Hexadecanoate (n-C16:0) + 0.07 Hexadecenoate (n-C16:1) + 0.5 Octadecenoate (n-C18:1) + 0.02 Tetradecanoate (n-C14:0) + 0.05 Tetradecenoate (n-C14:1) in the cytosol. Lysophospholipase L (acyl-glycerophosphoethanolamine), encoded by SEED_fig_6666666_336701_peg_238.
- H2O + Undecaprenyl diphosphate -> H+ + Phosphate + Undecaprenyl phosphate in the cytosol. Undecaprenyl-diphosphatase, encoded by SEED_fig_6666666_336701_peg_2934.
- Undecaprenyl phosphate + Uridine 5''-diphospho-{beta}-4-deoxy-4-amino-L-arabinose -> Undecaprenyl phosphate-4-amino-4-deoxy-L-arabinose + UDP in the cytosol. Undecaprenyl phosphate 4-amino-4-deoxy L-arabinose synthase, no gene assigned.
- H2O + Undecaprenyl diphosphate -> H+ + Phosphate + Undecaprenyl phosphate in the extracellular space. Undecaprenyl-diphosphatase (periplasm), encoded by SEED_fig_6666666_336701_peg_2934.

Subsystem: Cell Envelope Biosynthesis